One subsystem of GCF_020709285.1 (pascalaldo/bigg_models_data), a genome-scale metabolic model of an organism or community that the file does not name: 3 reactions and 3 genes.
The model file names no subsystems; reactions are grouped by the subsystem or pathway that their identifiers have in BiGG, VMH, KEGG or MetaCyc, so a group may be only a fragment of its pathway.

1. Myo-inositol 1-phosphatase
   H2O + 1D-myo-Inositol 1-phosphate -> Myo-Inositol + Phosphate  (cytosol)
   Genes: CLOINNGCF_020709285_13650

2. UDP-N-acetylglucosamine diphosphorylase
   N-Acetyl-D-glucosamine 1-phosphate + UTP + H+ -> Diphosphate + UDP-N-acetyl-D-glucosamine  (cytosol)
   Genes: CLOINNGCF_020709285_02600

3. UDP-N-acetylglucosamine 1-carboxyvinyltransferase
   Phosphoenolpyruvate + UDP-N-acetyl-D-glucosamine -> Phosphate + UDP-N-acetyl-3-O-(1-carboxyvinyl)-D-glucosamine  (cytosol)
   Genes: CLOINNGCF_020709285_13310

Subsystem: Cell Wall/Membrane/Envelope Metabolism